Rhamnolipid synthesis in Pseudomonas aeruginosa UCBPP-PA14
Subsystem of Pseudomonas aeruginosa UCBPP-PA14 (sidrho/Capstone-modeling), a genome-scale metabolic model of Pseudomonas aeruginosa UCBPP-PA14. It holds 3 reactions and 3 genes.

- 2 H+ + dTDP-4-oxo-L-rhamnose + 3-hydroxydecanoyl-3-hydroxydecanoate <=> dTDP + L-rhamnosyl-3-hydroxydecanoyl-3-hydroxydecanoate in the default. rhamnosyltransferase chain B, encoded by rhlB.
- 2 H+ + dTDP-4-oxo-L-rhamnose + L-rhamnosyl-3-hydroxydecanoyl-3-hydroxydecanoate <=> dTDP + L-rhamnosyl-Lrhamnosyl-3-hydroxydecanoyl-3-hydroxydecanoate in the default. rhamnosyltransferase 2, encoded by rhlC.
- CoA + (R)-3-Hydroxydecanoyl-[acyl-carrier protein] <=> (S)-Hydroxydecanoyl-CoA + ACP in the default. rhamnosyltransferase chain A, encoded by rhlA.